Organism: Bos taurus
Category: Metabolic

Summary
A triglyceride (TG, triacylglycerol, TAG, or triacylglyceride) is an ester derived from glycerol and three fatty acids. Triglycerides are the main constituents of body fat in humans and other animals, as well as vegetable fat. They are also present in the blood to enable the bidirectional transference of adipose fat and blood glucose from the liver, and are a major component of human skin oils (Wikipedia). De novo biosynthesis of triglycerides is also known as the phosphatidic acid pathway, and it is mainly associated with the liver and adipose tissue. All membrane-localized enzymes are coloured dark green in the image. First, dihydroxyacetone phosphate (or glycerone phosphate) from glycolysis is used by the cytosolic enzyme glycerol-3-phosphate dehydrogenase [NAD(+)] to synthesize sn-glycerol 3-phosphate. Second, the mitochondrial outer membrane enzyme glycerol-3-phosphate acyltransferase esterifies an acyl-group to the sn-1 position of sn-glycerol 3-phosphate to form 1-acyl-sn-glycerol 3-phosphate (lysophosphatidic acid or LPA). The next three steps are localized to the endoplasmic reticulum membrane. The enzyme 1-acyl-sn-glycerol-3-phosphate acyltransferase converts LPA into phosphatidic acid (1,2-diacyl-sn-glycerol 3-phosphate) by esterifying an acyl-group to the sn-2 position of the glycerol backbone. Next, magnesium-dependent phosphatidate phosphatase catalyzes the conversion of phosphatidic acid into diacylglycerol. Last, the enzyme diacylglycerol O-acyltransferase synthesizes triacylglycerol from diacylglycerol and a fatty acyl-CoA.

Reactions and transport
1. NADH + Dihydroxyacetone phosphate + Hydrogen Ion => NAD + Glycerol 3-phosphate; catalysed by Glycerol-3-phosphate dehydrogenase [NAD(+)], cytoplasmic (GPD1)
2. Isoheneicosanoyl-CoA + Glycerol 3-phosphate => Coenzyme A + LPA(i-21:0/0:0); catalysed by Dihydroxyacetone phosphate acyltransferase (GNPAT)
3. Transport: LPA(i-21:0/0:0) [Mitochondrial Outer Membrane] => LPA(i-21:0/0:0) [Endoplasmic Reticulum Membrane]
4. LPA(i-21:0/0:0) + Lauroyl-CoA => Coenzyme A + PA(i-21:0/12:0); catalysed by 1-acyl-sn-glycerol-3-phosphate acyltransferase alpha (AGPAT1)
5. Water + PA(i-21:0/12:0) => DG(i-21:0/12:0/0:0) + Phosphate; catalysed by Lipin 1 (LPIN1)
6. DG(i-21:0/12:0/0:0) + Heptadecanoyl-CoA => Coenzyme A + TG(i-21:0/12:0/17:0); catalysed by Diacylglycerol O-acyltransferase 1 (DGAT1)

Linked pathways
Glycolysis via Dihydroxyacetone phosphate

Proteins
Glycerol-3-phosphate dehydrogenase [NAD(+)], cytoplasmic (GPD1, Q5EA88); Dihydroxyacetone phosphate acyltransferase (GNPAT, A4IF87); Lipin 1 (LPIN1, E1BPE8); Diacylglycerol O-acyltransferase 1 (DGAT1, Q8MK44); 1-acyl-sn-glycerol-3-phosphate acyltransferase alpha (AGPAT1, Q95JH2)

Metabolites
Coenzyme A; DG(i-21:0/12:0/0:0); Dihydroxyacetone phosphate; Glycerol 3-phosphate; Heptadecanoyl-CoA; Hydrogen Ion; Isoheneicosanoyl-CoA; LPA(i-21:0/0:0); Lauroyl-CoA; NAD; NADH; PA(i-21:0/12:0); Phosphate; TG(i-21:0/12:0/17:0); Water

Pathway: De Novo Triacylglycerol Biosynthesis TG(i-21:0/12:0/17:0) (SMP0111281, PW112324)